# Metabolic pathways - Laribacter hongkongensis (part 2 of 7)
KEGG pathway lhk01100
Organism: Laribacter hongkongensis (Prokaryotes > Bacteria > Betaproteobacteria > Laribacter)
The steps and any description are KEGG's general ones. This genome's genes are matched to them by orthology.
Only part of this genome's gene assignments is listed here.

## Pimeloyl-ACP biosynthesis, BioC-BioH pathway, malonyl-ACP => pimeloyl-ACP (module M00572, complete in this genome)
2) Malonyl-[acp] methyl ester <=> 3-Ketoglutaryl-[acp] methyl ester. Malonyl-[acp] methyl ester + Malonyl-[acyl-carrier protein] <=> 3-Ketoglutaryl-[acp] methyl ester + CO2 + Acyl-carrier protein (R10115, EC 2.3.1.179). Catalysed by 3-oxoacyl-[acyl-carrier-protein] synthase II: LHK_00568.
3) 3-Ketoglutaryl-[acp] methyl ester <=> 3-Hydroxyglutaryl-[acp] methyl ester. 3-Ketoglutaryl-[acp] methyl ester + NADPH + H+ <=> 3-Hydroxyglutaryl-[acp] methyl ester + NADP+ (R10116, EC 1.1.1.100). Catalysed by 3-oxoacyl-[acyl-carrier protein] reductase: fabG, fabG2, LHK_00844.
4) 3-Hydroxyglutaryl-[acp] methyl ester <=> Enoylglutaryl-[acp] methyl ester. 3-Hydroxyglutaryl-[acp] methyl ester <=> Enoylglutaryl-[acp] methyl ester + H2O (R10117, EC 4.2.1.59). Catalysed by 3-hydroxyacyl-[acyl-carrier-protein] dehydratase: fabZ.
5) Enoylglutaryl-[acp] methyl ester <=> Glutaryl-[acp] methyl ester. Enoylglutaryl-[acp] methyl ester + NADPH + H+ <=> Glutaryl-[acp] methyl ester + NADP+ (R10118, EC 1.3.1.10). Catalysed by enoyl-[acyl-carrier protein] reductase I: fabI.
6) Glutaryl-[acp] methyl ester <=> 3-Ketopimeloyl-[acp] methyl ester. Glutaryl-[acp] methyl ester + Malonyl-[acyl-carrier protein] <=> 3-Ketopimeloyl-[acp] methyl ester + CO2 + Acyl-carrier protein (R10119, EC 2.3.1.179). Catalysed by 3-oxoacyl-[acyl-carrier-protein] synthase II: LHK_00568.
7) 3-Ketopimeloyl-[acp] methyl ester <=> 3-Hydroxypimeloyl-[acp] methyl ester. 3-Ketopimeloyl-[acp] methyl ester + NADPH + H+ <=> 3-Hydroxypimeloyl-[acp] methyl ester + NADP+ (R10120, EC 1.1.1.100). Catalysed by 3-oxoacyl-[acyl-carrier protein] reductase: fabG, fabG2, LHK_00844.
8) 3-Hydroxypimeloyl-[acp] methyl ester <=> Enoylpimeloyl-[acp] methyl ester. 3-Hydroxypimeloyl-[acp] methyl ester <=> Enoylpimeloyl-[acp] methyl ester + H2O (R10121, EC 4.2.1.59). Catalysed by 3-hydroxyacyl-[acyl-carrier-protein] dehydratase: fabZ.
9) Enoylpimeloyl-[acp] methyl ester <=> Pimeloyl-[acyl-carrier protein] methyl ester. Enoylpimeloyl-[acp] methyl ester + NADPH + H+ <=> Pimeloyl-[acyl-carrier protein] methyl ester + NADP+ (R10122, EC 1.3.1.10). Catalysed by enoyl-[acyl-carrier protein] reductase I: fabI.
10) Pimeloyl-[acyl-carrier protein] methyl ester <=> Pimeloyl-[acyl-carrier protein]. Pimeloyl-[acyl-carrier protein] methyl ester + H2O <=> Pimeloyl-[acyl-carrier protein] + Methanol (R09725, EC 3.1.1.85). Catalysed by pimeloyl-[acyl-carrier protein] methyl ester esterase: bioH (LHK_03115).

## Ubiquinone biosynthesis, prokaryotes, chorismate (+ polyprenyl-PP) => ubiquinol (module M00117, complete in this genome)
1) Chorismate <=> 4-Hydroxybenzoate. 4-Hydroxybenzoate + Pyruvate <=> Chorismate (R01302, EC 4.1.3.40). Catalysed by chorismate lyase: ubiC (LHK_00324).
2) 4-Hydroxybenzoate + all-trans-Polyprenyl diphosphate <=> 4-Hydroxy-3-polyprenylbenzoate. all-trans-Polyprenyl diphosphate + 4-Hydroxybenzoate <=> 4-Hydroxy-3-polyprenylbenzoate + Diphosphate (R05000, EC 2.5.1.39). Catalysed by 4-hydroxybenzoate polyprenyltransferase: ubiA (LHK_00323).
3) 4-Hydroxy-3-polyprenylbenzoate <=> 2-Polyprenylphenol. 2-Polyprenylphenol + CO2 <=> 4-Hydroxy-3-polyprenylbenzoate (R04985, EC 4.1.1.98). Catalysed by 4-hydroxy-3-polyprenylbenzoate decarboxylase: LHK_02681; flavin prenyltransferase: LHK_02032.
4) 2-Polyprenylphenol <=> 2-Polyprenyl-6-hydroxyphenol. 2-Polyprenylphenol + NADPH + H+ + Oxygen <=> 2-Polyprenyl-6-hydroxyphenol + NADP+ + H2O (R08768, EC 1.14.13.240). Catalysed by 2-polyprenylphenol 6-hydroxylase: LHK_02136.
5) 2-Polyprenyl-6-hydroxyphenol <=> 2-Polyprenyl-6-methoxyphenol. 2-Polyprenyl-6-hydroxyphenol + S-Adenosyl-L-methionine <=> 2-Polyprenyl-6-methoxyphenol + S-Adenosyl-L-homocysteine (R08769, EC 2.1.1.222). Catalysed by 2-polyprenyl-6-hydroxyphenyl methylase / 3-demethylubiquinone-9 3-methyltransferase: ubiG (LHK_00951).
6) 2-Polyprenyl-6-methoxyphenol <=> 2-Methoxy-6-all-trans-polyprenyl-1,4-benzoquinol. 2-Polyprenyl-6-methoxyphenol + Oxygen <=> 2-Methoxy-6-all-trans-polyprenyl-1,4-benzoquinol + H2O (R12658, EC 1.14.13.-). Catalysed by 2-octaprenyl-6-methoxyphenol hydroxylase: ubiH (LHK_02137).
7) 2-Methoxy-6-all-trans-polyprenyl-1,4-benzoquinol <=> 5-Methoxy-2-methyl-3-(all-trans-polyprenyl)benzene-1,4-diol. S-Adenosyl-L-methionine + 2-Methoxy-6-all-trans-polyprenyl-1,4-benzoquinol <=> S-Adenosyl-L-homocysteine + 5-Methoxy-2-methyl-3-(all-trans-polyprenyl)benzene-1,4-diol (R09737, EC 2.1.1.201). Catalysed by demethylmenaquinone methyltransferase / 2-methoxy-6-polyprenyl-1,4-benzoquinol methylase: ubiE (LHK_00595).
8) 5-Methoxy-2-methyl-3-(all-trans-polyprenyl)benzene-1,4-diol <=> 3-Demethylubiquinol. 5-Methoxy-2-methyl-3-(all-trans-polyprenyl)benzene-1,4-diol + Reduced acceptor + Oxygen <=> 3-Demethylubiquinol + Acceptor + H2O (R12067, EC 1.14.99.60). Catalysed by 3-demethoxyubiquinol 3-hydroxylase: LHK_01370.
9) 3-Demethylubiquinol <=> Ubiquinol. S-Adenosyl-L-methionine + 3-Demethylubiquinol <=> S-Adenosyl-L-homocysteine + Ubiquinol (R12657, EC 2.1.1.64). Catalysed by 2-polyprenyl-6-hydroxyphenyl methylase / 3-demethylubiquinone-9 3-methyltransferase: ubiG.

## Deoxyribonucleotide biosynthesis, ADP/GDP/CDP/UDP => dATP/dGTP/dCTP/dUTP (module M00053, complete in this genome)
1) ADP <=> dADP. dADP + Thioredoxin disulfide + H2O <=> Thioredoxin + ADP (R02017, EC 1.17.4.1). Catalysed by ribonucleoside-diphosphate reductase alpha chain: nrdE (LHK_01596), nrdA (LHK_01803); ribonucleoside-diphosphate reductase beta chain: LHK_01801.
2) dADP <=> dATP. ATP + dADP <=> ADP + dATP (R01137, EC 2.7.4.6). Catalysed by nucleoside-diphosphate kinase: ndk (LHK_00682).
3) New starting compound: GDP <=> dGDP. dGDP + Thioredoxin disulfide + H2O <=> GDP + Thioredoxin (R02019, EC 1.17.4.1). Catalysed by ribonucleoside-diphosphate reductase alpha chain: nrdE, nrdA; ribonucleoside-diphosphate reductase beta chain: LHK_01801.
4) dGDP <=> dGTP. ATP + dGDP <=> ADP + dGTP (R01857, EC 2.7.4.6). Catalysed by nucleoside-diphosphate kinase: ndk.
5) New starting compound: CDP <=> dCDP. dCDP + Thioredoxin disulfide + H2O <=> Thioredoxin + CDP (R02024, EC 1.17.4.1). Catalysed by ribonucleoside-diphosphate reductase alpha chain: nrdE, nrdA; ribonucleoside-diphosphate reductase beta chain: LHK_01801.
6) dCDP <=> dCTP. ATP + dCDP <=> ADP + dCTP (R02326, EC 2.7.4.6). Catalysed by nucleoside-diphosphate kinase: ndk.
7) New starting compound: UDP <=> dUDP. dUDP + Thioredoxin disulfide + H2O <=> Thioredoxin + UDP (R02018, EC 1.17.4.1). Catalysed by ribonucleoside-diphosphate reductase alpha chain: nrdE, nrdA; ribonucleoside-diphosphate reductase beta chain: LHK_01801.
8) dUDP <=> dUTP. ATP + dUDP <=> ADP + dUTP (R02331, EC 2.7.4.6). Catalysed by nucleoside-diphosphate kinase: ndk.

## Siroheme biosynthesis, glutamyl-tRNA => siroheme (module M00846, complete in this genome)
1) L-Glutamyl-tRNA(Glu) <=> (S)-4-Amino-5-oxopentanoate. Reaction R04109 (hem1), as in step 2 of module M00121.
2) (S)-4-Amino-5-oxopentanoate <=> 5-Aminolevulinate. Reaction R02272 (gsa), as in step 3 of module M00121.
3) 5-Aminolevulinate <=> Porphobilinogen. Reaction R00036 (hemB), as in step 4 of module M00121.
4) Porphobilinogen <=> Hydroxymethylbilane. Reaction R00084 (hem3), as in step 5 of module M00121.
5) Hydroxymethylbilane <=> Uroporphyrinogen III. Reaction R03165 (hemD), as in step 6 of module M00121.
6) Uroporphyrinogen III <=> Precorrin 2. 2 S-Adenosyl-L-methionine + Uroporphyrinogen III <=> 2 S-Adenosyl-L-homocysteine + Precorrin 2 (R03194, EC 2.1.1.107). Catalysed by uroporphyrin-III C-methyltransferase / precorrin-2 dehydrogenase / sirohydrochlorin ferrochelatase: cobA2 (LHK_02945); uroporphyrin-III C-methyltransferase: LHK_01811; uroporphyrin-III C-methyltransferase: hemX (LHK_00070).
7) Precorrin 2 <=> Sirohydrochlorin. Precorrin 2 + NAD+ <=> Sirohydrochlorin + NADH + H+ (R03947, EC 1.3.1.76). Catalysed by uroporphyrin-III C-methyltransferase / precorrin-2 dehydrogenase / sirohydrochlorin ferrochelatase: cobA2.
8) Sirohydrochlorin <=> Siroheme. Siroheme + 2 H+ <=> Fe2+ + Sirohydrochlorin (R02864, EC 4.99.1.4). Catalysed by uroporphyrin-III C-methyltransferase / precorrin-2 dehydrogenase / sirohydrochlorin ferrochelatase: cobA2.

## Ubiquinone biosynthesis, O2-independent, prokaryotes, chorismate (+ polyprenyl-PP) => ubiquinol (module M00989, complete in this genome)
1) Chorismate <=> 4-Hydroxybenzoate. Reaction R01302 (ubiC), as in step 1 of module M00117.
2) 4-Hydroxybenzoate + all-trans-Polyprenyl diphosphate <=> 4-Hydroxy-3-polyprenylbenzoate. Reaction R05000 (ubiA), as in step 2 of module M00117.
3) 4-Hydroxy-3-polyprenylbenzoate <=> 2-Polyprenylphenol. Reaction R04985 (LHK_02681, LHK_02032), as in step 3 of module M00117.
4) 2-Polyprenylphenol <=> 2-Polyprenyl-6-hydroxyphenol. 2-Polyprenylphenol + Prephenate + Acceptor <=> 2-Polyprenyl-6-hydroxyphenol + Phenylpyruvate + CO2 + Reduced acceptor (R13439, EC 1.97.1.15). Catalysed by 2-(all-trans-polyprenyl)phenol 6-hydroxylase (prephenate) UbiU: LHK_00306; 2-(all-trans-polyprenyl)phenol 6-hydroxylase (prephenate) UbiV: LHK_00305.
5) 2-Polyprenyl-6-hydroxyphenol <=> 2-Polyprenyl-6-methoxyphenol. Reaction R08769 (ubiG), as in step 5 of module M00117.
6) 2-Polyprenyl-6-methoxyphenol <=> 2-Methoxy-6-all-trans-polyprenyl-1,4-benzoquinol. 2-Polyprenyl-6-methoxyphenol + Prephenate + Acceptor <=> 2-Methoxy-6-all-trans-polyprenyl-1,4-benzoquinol + Phenylpyruvate + CO2 + Reduced acceptor (R13440, EC 1.97.1.15). Catalysed by 2-(all-trans-polyprenyl)phenol 6-hydroxylase (prephenate) UbiU: LHK_00306; 2-(all-trans-polyprenyl)phenol 6-hydroxylase (prephenate) UbiV: LHK_00305.
7) 2-Methoxy-6-all-trans-polyprenyl-1,4-benzoquinol <=> 5-Methoxy-2-methyl-3-(all-trans-polyprenyl)benzene-1,4-diol. Reaction R09737 (ubiE), as in step 7 of module M00117.
8) 5-Methoxy-2-methyl-3-(all-trans-polyprenyl)benzene-1,4-diol <=> 3-Demethylubiquinol. 5-Methoxy-2-methyl-3-(all-trans-polyprenyl)benzene-1,4-diol + Prephenate + Acceptor <=> 3-Demethylubiquinol + Phenylpyruvate + CO2 + Reduced acceptor (R13441, EC 1.97.1.15). Catalysed by 2-(all-trans-polyprenyl)phenol 6-hydroxylase (prephenate) UbiU: LHK_00306; 2-(all-trans-polyprenyl)phenol 6-hydroxylase (prephenate) UbiV: LHK_00305.
9) 3-Demethylubiquinol <=> Ubiquinol. Reaction R12657 (ubiG), as in step 9 of module M00117.

## PreQ1 biosynthesis, GTP => 7-Aminomethyl-7-deazaguanine (module M00988, complete in this genome)
1) GTP <=> Formamidopyrimidine nucleoside triphosphate. Reaction R00428 (LHK_02326), as in step 1 of module M00126.
2) Formamidopyrimidine nucleoside triphosphate <=> 2,5-Diaminopyrimidine nucleoside triphosphate. Reaction R05046 (LHK_02326), as in step 2 of module M00126.
3) 2,5-Diaminopyrimidine nucleoside triphosphate <=> 2,5-Diamino-6-(5'-triphosphoryl-3',4'-trihydroxy-2'-oxopentyl)-amino-4-oxopyrimidine. Reaction R05048 (LHK_02326), as in step 3 of module M00126.
4) 2,5-Diamino-6-(5'-triphosphoryl-3',4'-trihydroxy-2'-oxopentyl)-amino-4-oxopyrimidine <=> 7,8-Dihydroneopterin 3'-triphosphate. Reaction R04639 (LHK_02326), as in step 4 of module M00126.
5) 7,8-Dihydroneopterin 3'-triphosphate <=> 6-Carboxy-5,6,7,8-tetrahydropterin. 7,8-Dihydroneopterin 3'-triphosphate + H2O <=> 6-Carboxy-5,6,7,8-tetrahydropterin + Acetaldehyde + Triphosphate (R09959, EC 4.1.2.50). Catalysed by 6-pyruvoyltetrahydropterin/6-carboxytetrahydropterin synthase: LHK_01124.
6) 6-Carboxy-5,6,7,8-tetrahydropterin <=> 7-Carboxy-7-carbaguanine. 6-Carboxy-5,6,7,8-tetrahydropterin <=> 7-Carboxy-7-carbaguanine + Ammonia (R10002, EC 4.3.99.3). Catalysed by 7-carboxy-7-deazaguanine synthase: LHK_01123.
7) 7-Carboxy-7-carbaguanine <=> 7-Cyano-7-carbaguanine. 2 ATP + Ammonia + 7-Carboxy-7-carbaguanine <=> 2 AMP + 2 Diphosphate + 7-Cyano-7-carbaguanine (R09978, EC 6.3.4.20). Catalysed by 7-cyano-7-deazaguanine synthase: LHK_01125.
8) 7-Cyano-7-carbaguanine <=> 7-Aminomethyl-7-carbaguanine. 7-Aminomethyl-7-carbaguanine + 2 NADP+ <=> 7-Cyano-7-carbaguanine + 2 NADPH + 2 H+ (R07605, EC 1.7.1.13). Catalysed by 7-cyano-7-deazaguanine reductase: LHK_01122.

## Methylcitrate cycle (module M00982, complete in this genome)
1) Oxaloacetate + Propanoyl-CoA <=> 2-Methylcitrate. 2-Methylcitrate + CoA <=> Propanoyl-CoA + Oxaloacetate + H2O (R00931, EC 2.3.3.5). Catalysed by 2-methylcitrate synthase: LHK_02308.
2) 2-Methylcitrate <=> 2-Methyl-trans-aconitate. 2-Methylcitrate <=> 2-Methyl-trans-aconitate + H2O (R11263, EC 4.2.1.117). Catalysed by 2-methylcitrate dehydratase (2-methyl-trans-aconitate forming): LHK_02309.
3) 2-Methyl-trans-aconitate <=> (Z)-But-2-ene-1,2,3-tricarboxylate (R11264, EC 5.3.3.-). Catalysed by 2-methylaconitate isomerase: LHK_02310.
4) (Z)-But-2-ene-1,2,3-tricarboxylate <=> (2S,3R)-3-Hydroxybutane-1,2,3-tricarboxylate. (2S,3R)-3-Hydroxybutane-1,2,3-tricarboxylate <=> (Z)-But-2-ene-1,2,3-tricarboxylate + H2O (R04425, EC 4.2.1.99). Catalysed by aconitate hydratase 2 / 2-methylisocitrate dehydratase: acnB; aconitate hydratase A / 2-methylisocitrate dehydratase: acnA.
5) (2S,3R)-3-Hydroxybutane-1,2,3-tricarboxylate <=> Succinate. (2S,3R)-3-Hydroxybutane-1,2,3-tricarboxylate <=> Pyruvate + Succinate (R00409, EC 4.1.3.30). Catalysed by isocitrate/methylisocitrate lyase: LHK_02742; methylisocitrate lyase: LHK_02306.
6) Succinate <=> Fumarate. Reaction R02164 (frdA, sdhA, sdhB, sdhC, sdhD, LHK_02342, LHK_02340), as in step 8 of module M00009.
7) Fumarate <=> (S)-Malate. Reaction R01082 (fumB, LHK_00495), as in step 9 of module M00009.
8) (S)-Malate <=> Oxaloacetate. Reaction R00342 (mdh), as in step 10 of module M00009.

## Shikimate pathway, phosphoenolpyruvate + erythrose-4P => chorismate (module M00022, complete in this genome)
1) Phosphoenolpyruvate + D-Erythrose 4-phosphate <=> 2-Dehydro-3-deoxy-D-arabino-heptonate 7-phosphate. Phosphoenolpyruvate + D-Erythrose 4-phosphate + H2O <=> 2-Dehydro-3-deoxy-D-arabino-heptonate 7-phosphate + Orthophosphate (R01826, EC 2.5.1.54). Catalysed by 3-deoxy-7-phosphoheptulonate synthase: aroG (LHK_00038); 3-deoxy-7-phosphoheptulonate synthase: LHK_01613.
2) 2-Dehydro-3-deoxy-D-arabino-heptonate 7-phosphate <=> 3-Dehydroquinate. 2-Dehydro-3-deoxy-D-arabino-heptonate 7-phosphate <=> 3-Dehydroquinate + Orthophosphate (R03083, EC 4.2.3.4). Catalysed by 3-dehydroquinate synthase: aroB (LHK_02957).
3) 3-Dehydroquinate <=> 3-Dehydroshikimate. 3-Dehydroquinate <=> 3-Dehydroshikimate + H2O (R03084, EC 4.2.1.10). Catalysed by 3-dehydroquinate dehydratase II: aroQ (LHK_00597).
4) 3-Dehydroshikimate <=> Shikimate. Shikimate + NADP+ <=> 3-Dehydroshikimate + NADPH + H+ (R02413, EC 1.1.1.25). Catalysed by shikimate dehydrogenase: aroE (LHK_01873).
5) Shikimate <=> Shikimate 3-phosphate. ATP + Shikimate <=> ADP + Shikimate 3-phosphate (R02412, EC 2.7.1.71). Catalysed by shikimate kinase: aroK (LHK_02958).
6) Shikimate 3-phosphate <=> 5-O-(1-Carboxyvinyl)-3-phosphoshikimate. Phosphoenolpyruvate + Shikimate 3-phosphate <=> Orthophosphate + 5-O-(1-Carboxyvinyl)-3-phosphoshikimate (R03460, EC 2.5.1.19). Catalysed by 3-phosphoshikimate 1-carboxyvinyltransferase: aroA (LHK_00867).
7) 5-O-(1-Carboxyvinyl)-3-phosphoshikimate <=> Chorismate. 5-O-(1-Carboxyvinyl)-3-phosphoshikimate <=> Chorismate + Orthophosphate (R01714, EC 4.2.3.5). Catalysed by chorismate synthase: aroC (LHK_02519).

## De novo pyrimidine biosynthesis, glutamine (+ PRPP) => UMP (module M00051, complete in this genome)
1) L-Glutamine <=> Carbamoyl phosphate. 2 ATP + L-Glutamine + HCO3- + H2O <=> 2 ADP + Orthophosphate + L-Glutamate + Carbamoyl phosphate (R00575, EC 6.3.5.5). Catalysed by carbamoyl-phosphate synthase large subunit: carB (LHK_02906); carbamoyl-phosphate synthase small subunit: carA (LHK_02908).
2) Carbamoyl phosphate <=> N-Carbamoyl-L-aspartate. Carbamoyl phosphate + L-Aspartate <=> Orthophosphate + N-Carbamoyl-L-aspartate (R01397, EC 2.1.3.2). Catalysed by aspartate carbamoyltransferase catalytic subunit: pyrB (LHK_00010); aspartate carbamoyltransferase regulatory subunit: pyrI (LHK_00009).
3) N-Carbamoyl-L-aspartate <=> (S)-Dihydroorotate. (S)-Dihydroorotate + H2O <=> N-Carbamoyl-L-aspartate (R01993, EC 3.5.2.3). Catalysed by dihydroorotase: LHK_03129.
4) (S)-Dihydroorotate <=> Orotate. (S)-Dihydroorotate + Fumarate <=> Orotate + Succinate (R01867, EC 1.3.98.1). Catalysed by dihydroorotate dehydrogenase (fumarate): LHK_00854. Alternatively: (S)-Dihydroorotate + Quinone <=> Orotate + Hydroquinone (R01868, EC 1.3.5.2). Catalysed by dihydroorotate dehydrogenase: pyrD (LHK_01959).
5) Orotate + 5-Phospho-alpha-D-ribose 1-diphosphate <=> Orotidine 5'-phosphate. Orotidine 5'-phosphate + Diphosphate <=> Orotate + 5-Phospho-alpha-D-ribose 1-diphosphate (R01870, EC 2.4.2.10). Catalysed by orotate phosphoribosyltransferase: pyrE (LHK_03212).
6) Orotidine 5'-phosphate <=> UMP. Orotidine 5'-phosphate <=> UMP + CO2 (R00965, EC 4.1.1.23). Catalysed by orotidine-5'-phosphate decarboxylase: pyrF (LHK_00873).

## UDP-MurNAc biosynthesis, Fru-6P => UDP-MurNAc (module M00995, complete in this genome)
1) D-Fructose 6-phosphate <=> D-Glucosamine 6-phosphate. L-Glutamine + D-Fructose 6-phosphate <=> L-Glutamate + D-Glucosamine 6-phosphate (R00768, EC 2.6.1.16). Catalysed by glutamine---fructose-6-phosphate transaminase (isomerizing): glmS (LHK_02998).
2) D-Glucosamine 6-phosphate <=> alpha-D-Glucosamine 1-phosphate. alpha-D-Glucosamine 1-phosphate <=> D-Glucosamine 6-phosphate (R02060, EC 5.4.2.10). Catalysed by phosphoglucosamine mutase: glmM (LHK_02898).
3) alpha-D-Glucosamine 1-phosphate <=> N-Acetyl-alpha-D-glucosamine 1-phosphate. Acetyl-CoA + alpha-D-Glucosamine 1-phosphate <=> CoA + N-Acetyl-alpha-D-glucosamine 1-phosphate (R05332, EC 2.3.1.157). Catalysed by bifunctional UDP-N-acetylglucosamine pyrophosphorylase / glucosamine-1-phosphate N-acetyltransferase: glmU (LHK_02999).
4) N-Acetyl-alpha-D-glucosamine 1-phosphate <=> UDP-N-acetyl-alpha-D-glucosamine. UTP + N-Acetyl-alpha-D-glucosamine 1-phosphate <=> Diphosphate + UDP-N-acetyl-alpha-D-glucosamine (R00416, EC 2.7.7.23). Catalysed by bifunctional UDP-N-acetylglucosamine pyrophosphorylase / glucosamine-1-phosphate N-acetyltransferase: glmU.
5) UDP-N-acetyl-alpha-D-glucosamine <=> UDP-N-acetyl-3-(1-carboxyvinyl)-D-glucosamine. Phosphoenolpyruvate + UDP-N-acetyl-alpha-D-glucosamine <=> UDP-N-acetyl-3-(1-carboxyvinyl)-D-glucosamine + Orthophosphate (R00660, EC 2.5.1.7). Catalysed by UDP-N-acetylglucosamine 1-carboxyvinyltransferase: murA (LHK_02549).
6) UDP-N-acetyl-3-(1-carboxyvinyl)-D-glucosamine <=> UDP-N-acetylmuramate. UDP-N-acetylmuramate + NAD+ <=> UDP-N-acetyl-3-(1-carboxyvinyl)-D-glucosamine + NADH + H+ (R03191, EC 1.3.1.98). Catalysed by UDP-N-acetylmuramate dehydrogenase: murB (LHK_02534). Alternatively: UDP-N-acetylmuramate + NADP+ <=> UDP-N-acetyl-3-(1-carboxyvinyl)-D-glucosamine + NADPH + H+ (R03192, EC 1.3.1.98). Catalysed by UDP-N-acetylmuramate dehydrogenase: murB.

## Tryptophan biosynthesis, chorismate => tryptophan (module M00023, complete in this genome)
1) Chorismate <=> Anthranilate. Chorismate + Ammonia <=> Anthranilate + Pyruvate + H2O (R00985, EC 4.1.3.27). Catalysed by anthranilate synthase component I: trpE (LHK_01843); anthranilate synthase component II: pabA (LHK_01495). Alternatively: Chorismate + L-Glutamine <=> Anthranilate + Pyruvate + L-Glutamate (R00986, EC 4.1.3.27). Catalysed by anthranilate synthase component I: trpE; anthranilate synthase component II: pabA.
2) Anthranilate <=> N-(5-Phospho-D-ribosyl)anthranilate. N-(5-Phospho-D-ribosyl)anthranilate + Diphosphate <=> Anthranilate + 5-Phospho-alpha-D-ribose 1-diphosphate (R01073, EC 2.4.2.18). Catalysed by anthranilate phosphoribosyltransferase: trpD (LHK_01494).
3) N-(5-Phospho-D-ribosyl)anthranilate <=> 1-(2-Carboxyphenylamino)-1-deoxy-D-ribulose 5-phosphate (R03509, EC 5.3.1.24). Catalysed by phosphoribosylanthranilate isomerase: trpF (LHK_01250).
4) 1-(2-Carboxyphenylamino)-1-deoxy-D-ribulose 5-phosphate <=> Indoleglycerol phosphate. 1-(2-Carboxyphenylamino)-1-deoxy-D-ribulose 5-phosphate <=> Indoleglycerol phosphate + CO2 + H2O (R03508, EC 4.1.1.48). Catalysed by indole-3-glycerol phosphate synthase: trpC (LHK_01448).
5) Indoleglycerol phosphate <=> L-Tryptophan. L-Serine + Indoleglycerol phosphate <=> L-Tryptophan + D-Glyceraldehyde 3-phosphate + H2O (R02722, EC 4.2.1.20). Catalysed by tryptophan synthase alpha chain: trpA (LHK_01252); tryptophan synthase beta chain: trpB (LHK_01251); tryptophan synthase beta chain: LHK_02546.

## Glyoxylate cycle (module M00012, complete in this genome)
1) Acetyl-CoA + Oxaloacetate <=> Citrate. Reaction R00351 (gltA, LHK_02308), as in step 1 of module M00009.
2) Citrate <=> cis-Aconitate. Reaction R01325 (acnA, acnB), as in step 2 of module M00009.
3) cis-Aconitate <=> Isocitrate. Reaction R01900 (acnA, acnB), as in step 2 of module M00009.
4) Isocitrate <=> Glyoxylate. Isocitrate <=> Succinate + Glyoxylate (R00479, EC 4.1.3.1). Catalysed by isocitrate/methylisocitrate lyase: LHK_02742.
5) Acetyl-CoA + Glyoxylate <=> (S)-Malate. (S)-Malate + CoA <=> Acetyl-CoA + H2O + Glyoxylate (R00472, EC 2.3.3.9). Catalysed by malate synthase: aceB (LHK_00649).
6) (S)-Malate <=> Oxaloacetate. Reaction R00342 (mdh), as in step 10 of module M00009.

## Threonine biosynthesis, aspartate => homoserine => threonine (module M00018, complete in this genome)
1) L-Aspartate <=> 4-Phospho-L-aspartate. Reaction R00480 (LHK_00806), as in step 1 of module M00016.
2) 4-Phospho-L-aspartate <=> L-Aspartate 4-semialdehyde. Reaction R02291 (LHK_01243), as in step 2 of module M00016.
3) L-Aspartate 4-semialdehyde <=> L-Homoserine. L-Homoserine + NAD+ <=> L-Aspartate 4-semialdehyde + NADH + H+ (R01773, EC 1.1.1.3). Catalysed by homoserine dehydrogenase: metL (LHK_00589). Alternatively: L-Homoserine + NADP+ <=> L-Aspartate 4-semialdehyde + NADPH + H+ (R01775, EC 1.1.1.3). Catalysed by homoserine dehydrogenase: metL.
4) L-Homoserine <=> O-Phospho-L-homoserine. ATP + L-Homoserine <=> ADP + O-Phospho-L-homoserine (R01771, EC 2.7.1.39). Catalysed by homoserine kinase type II: LHK_02986.
5) O-Phospho-L-homoserine <=> L-Threonine. O-Phospho-L-homoserine + H2O <=> L-Threonine + Orthophosphate (R01466, EC 4.2.3.1). Catalysed by threonine synthase: thrC (LHK_00587).

## Pyrimidine deoxyribonucleotide biosynthesis, UDP => dTTP (module M00938, complete in this genome)
1) UDP <=> dUDP. Reaction R02018 (nrdE, nrdA, LHK_01801), as in step 7 of module M00053.
2) dUDP <=> dUTP. Reaction R02331 (ndk), as in step 8 of module M00053.
3) dUTP <=> dUMP. dUTP + H2O <=> dUMP + Diphosphate (R02100, EC 3.6.1.23). Catalysed by dUTP diphosphatase: dut (LHK_01910).
4) dUMP <=> dTMP. dUMP + 5,10-Methylenetetrahydrofolate <=> Dihydrofolate + dTMP (R02101, EC 2.1.1.45). Catalysed by thymidylate synthase: tysY (LHK_00786).
5) dTMP <=> dTDP. ATP + dTMP <=> ADP + dTDP (R02094, EC 2.7.4.9). Catalysed by dTMP kinase: kthY (LHK_02697).
6) dTDP <=> dTTP. ATP + dTDP <=> ADP + dTTP (R02093, EC 2.7.4.6). Catalysed by nucleoside-diphosphate kinase: ndk.

## Guanine ribonucleotide biosynthesis, IMP => GDP,GTP (module M00050, complete in this genome)
1) IMP <=> Xanthosine 5'-phosphate. IMP + NAD+ + H2O <=> Xanthosine 5'-phosphate + NADH + H+ (R01130, EC 1.1.1.205). Catalysed by IMP dehydrogenase: guaB (LHK_02628).
2) Xanthosine 5'-phosphate <=> GMP. ATP + Xanthosine 5'-phosphate + Ammonia <=> AMP + Diphosphate + GMP (R01230, EC 6.3.5.2). Catalysed by GMP synthase (glutamine-hydrolysing): guaA (LHK_00777). Alternatively: ATP + Xanthosine 5'-phosphate + L-Glutamine + H2O <=> AMP + Diphosphate + GMP + L-Glutamate (R01231, EC 6.3.5.2). Catalysed by GMP synthase (glutamine-hydrolysing): guaA.
3) GMP <=> GDP. ATP + GMP <=> ADP + GDP (R00332, EC 2.7.4.8). Catalysed by guanylate kinase: kguA (LHK_00456).
4) GDP <=> GTP. ATP + GDP <=> ADP + GTP (R00330, EC 2.7.4.6). Catalysed by nucleoside-diphosphate kinase: ndk.

## Pyrimidine ribonucleotide biosynthesis, UMP => UDP/UTP,CDP/CTP (module M00052, complete in this genome)
1) UMP <=> UDP. ATP + UMP <=> ADP + UDP (R00158, EC 2.7.4.22). Catalysed by uridylate kinase: pyrH (LHK_02072).
2) UDP <=> UTP. ATP + UDP <=> ADP + UTP (R00156, EC 2.7.4.6). Catalysed by nucleoside-diphosphate kinase: ndk.
3) UTP <=> CTP. ATP + UTP + Ammonia <=> ADP + Orthophosphate + CTP (R00571, EC 6.3.4.2). Catalysed by CTP synthase: pyrG (LHK_00545). Alternatively: ATP + UTP + L-Glutamine + H2O <=> ADP + Orthophosphate + CTP + L-Glutamate (R00573, EC 6.3.4.2). Catalysed by CTP synthase: pyrG.
4) CTP <=> CDP. ATP + CDP <=> ADP + CTP (R00570, EC 2.7.4.6). Catalysed by nucleoside-diphosphate kinase: ndk.

## ADP-LDmanHep biosynthesis, sedoheptulose-7P => ADP-LDmanHep (module M00064, complete in this genome)
1) Sedoheptulose 7-phosphate <=> D-glycero-beta-D-manno-Heptose 7-phosphate (R05645, EC 5.3.1.28). Catalysed by D-sedoheptulose 7-phosphate isomerase: gmhA (LHK_03022).
2) D-glycero-beta-D-manno-Heptose 7-phosphate <=> D-glycero-beta-D-manno-Heptose 1,7-bisphosphate. ATP + D-glycero-beta-D-manno-Heptose 7-phosphate <=> ADP + D-glycero-beta-D-manno-Heptose 1,7-bisphosphate (R05646, EC 2.7.1.167). Catalysed by D-glycero-beta-D-manno-heptose-7-phosphate kinase: rfaE (LHK_00874).
3) D-glycero-beta-D-manno-Heptose 1,7-bisphosphate <=> D-glycero-beta-D-manno-Heptose 1-phosphate. D-glycero-beta-D-manno-Heptose 1,7-bisphosphate + H2O <=> D-glycero-beta-D-manno-Heptose 1-phosphate + Orthophosphate (R05647, EC 3.1.3.82). Catalysed by D-glycero-D-manno-heptose 1,7-bisphosphate phosphatase: LHK_00749.
4) D-glycero-beta-D-manno-Heptose 1-phosphate <=> ADP-D-glycero-beta-D-manno-heptose. ATP + D-glycero-beta-D-manno-Heptose 1-phosphate <=> Diphosphate + ADP-D-glycero-beta-D-manno-heptose (R05644, EC 2.7.7.70). Catalysed by D-glycero-beta-D-manno-heptose 1-phosphate adenylyltransferase: LHK_03251.
5) ADP-D-glycero-beta-D-manno-heptose <=> ADP-L-glycero-beta-D-manno-heptose (R05176, EC 5.1.3.20). Catalysed by ADP-L-glycero-D-manno-heptose 6-epimerase: hldD (LHK_00875).

## NAD biosynthesis, aspartate => quinolinate => NAD (module M00115, complete in this genome)
1) L-Aspartate <=> Iminoaspartate. L-Aspartate + Oxygen <=> Iminoaspartate + Hydrogen peroxide (R00481, EC 1.4.3.16). Catalysed by L-aspartate oxidase: nadB (LHK_00001).
2) Iminoaspartate <=> Quinolinate. Quinolinate + 2 H2O + Orthophosphate <=> Iminoaspartate + Glycerone phosphate (R04292, EC 2.5.1.72). Catalysed by quinolinate synthase: nadA (LHK_00357).
3) Quinolinate <=> Nicotinate D-ribonucleotide. Nicotinate D-ribonucleotide + Diphosphate + CO2 <=> Quinolinate + 5-Phospho-alpha-D-ribose 1-diphosphate (R03348, EC 2.4.2.19). Catalysed by nicotinate-nucleotide pyrophosphorylase (carboxylating): nadC (LHK_01834).
4) Nicotinate D-ribonucleotide <=> Deamino-NAD+. ATP + Nicotinate D-ribonucleotide <=> Diphosphate + Deamino-NAD+ (R03005, EC 2.7.7.18). Catalysed by nicotinate-nucleotide adenylyltransferase: LHK_00143.
5) Deamino-NAD+ <=> NAD+. ATP + Deamino-NAD+ + L-Glutamine + H2O <=> AMP + Diphosphate + NAD+ + L-Glutamate (R00257, EC 6.3.5.1). Catalysed by NAD+ synthase (glutamine-hydrolysing): nadE (LHK_01269).

## Biotin biosynthesis, pimeloyl-ACP/CoA => biotin (module M00123, complete in this genome)
1) Pimeloyl-[acyl-carrier protein] <=> 8-Amino-7-oxononanoate. Pimeloyl-[acyl-carrier protein] + L-Alanine <=> 8-Amino-7-oxononanoate + Acyl-carrier protein + CO2 (R10124, EC 2.3.1.47). Catalysed by 8-amino-7-oxononanoate synthase: LHK_00098.
2) New starting compound: Pimeloyl-CoA <=> 8-Amino-7-oxononanoate. Pimeloyl-CoA + L-Alanine <=> 8-Amino-7-oxononanoate + CoA + CO2 (R03210, EC 2.3.1.47). Catalysed by 8-amino-7-oxononanoate synthase: LHK_00098.
3) 8-Amino-7-oxononanoate <=> 7,8-Diaminononanoate. S-Adenosyl-L-methionine + 8-Amino-7-oxononanoate <=> S-Adenosyl-4-methylthio-2-oxobutanoate + 7,8-Diaminononanoate (R03231, EC 2.6.1.62). Catalysed by adenosylmethionine---8-amino-7-oxononanoate aminotransferase: bioA (LHK_03039).
4) 7,8-Diaminononanoate <=> Dethiobiotin. ATP + 7,8-Diaminononanoate + CO2 <=> ADP + Orthophosphate + Dethiobiotin (R03182, EC 6.3.3.3). Catalysed by dethiobiotin synthetase: bioD (LHK_00168).
5) Dethiobiotin <=> Biotin. Dethiobiotin + Sulfur donor + 2 S-Adenosyl-L-methionine + 2 e- + 2 H+ <=> Biotin + 2 L-Methionine + 2 5'-Deoxyadenosine (R01078, EC 2.8.1.6). Catalysed by biotin synthase: LHK_02331.

## Molybdenum cofactor biosynthesis, GTP => molybdenum cofactor (module M00880, complete in this genome)
1) GTP <=> (8S)-3',8-Cyclo-7,8-dihydroguanosine 5'-triphosphate. GTP + S-Adenosyl-L-methionine + Reduced acceptor <=> (8S)-3',8-Cyclo-7,8-dihydroguanosine 5'-triphosphate + 5'-Deoxyadenosine + L-Methionine + Acceptor (R09394, EC 4.1.99.22). Catalysed by GTP 3',8-cyclase: moaA1 (LHK_00514), moaA2 (LHK_01213).
2) (8S)-3',8-Cyclo-7,8-dihydroguanosine 5'-triphosphate <=> Precursor Z. (8S)-3',8-Cyclo-7,8-dihydroguanosine 5'-triphosphate + H2O <=> Precursor Z + Diphosphate (R11372, EC 4.6.1.17). Catalysed by cyclic pyranopterin monophosphate synthase: moaC (LHK_03047).
3) Precursor Z <=> Molybdopterin. Precursor Z + 2 Thiocarboxy-[sulfur-carrier protein] <=> Molybdopterin + 2 Sulfur-carrier protein (R09395, EC 2.8.1.12). Catalysed by molybdopterin synthase catalytic subunit: LHK_00040.
4) Molybdopterin <=> Adenylated molybdopterin. ATP + Molybdopterin <=> Diphosphate + Adenylated molybdopterin (R09726, EC 2.7.7.75). Catalysed by molybdopterin adenylyltransferase: mogA (LHK_01450).
5) Adenylated molybdopterin <=> Molybdoenzyme molybdenum cofactor. Adenylated molybdopterin + Molybdate <=> Molybdoenzyme molybdenum cofactor + AMP + H2O (R09735, EC 2.10.1.1). Catalysed by molybdopterin molybdotransferase: moeA (LHK_02297).

## Adenine ribonucleotide biosynthesis, IMP => ADP,ATP (module M00049, complete in this genome)
1) IMP <=> N6-(1,2-Dicarboxyethyl)-AMP. GTP + IMP + L-Aspartate <=> GDP + Orthophosphate + N6-(1,2-Dicarboxyethyl)-AMP (R01135, EC 6.3.4.4). Catalysed by adenylosuccinate synthase: purA2 (LHK_00696).
2) N6-(1,2-Dicarboxyethyl)-AMP <=> AMP. N6-(1,2-Dicarboxyethyl)-AMP <=> Fumarate + AMP (R01083, EC 4.3.2.2). Catalysed by adenylosuccinate lyase: purB.
3) AMP <=> ADP. ATP + AMP <=> 2 ADP (R00127, EC 2.7.4.3). Catalysed by adenylate kinase: kad (LHK_01105).
4) ADP <=> ATP. ATP + NDP <=> ADP + Nucleoside triphosphate (R00331, EC 2.7.4.6). Catalysed by nucleoside-diphosphate kinase: ndk.

## CMP-KDO biosynthesis, ribulose-5P => CMP-KDO (module M00063, complete in this genome)
1) D-Ribulose 5-phosphate <=> D-Arabinose 5-phosphate. D-Arabinose 5-phosphate <=> D-Ribulose 5-phosphate (R01530, EC 5.3.1.13). Catalysed by arabinose-5-phosphate isomerase: LHK_02019.
2) D-Arabinose 5-phosphate <=> 3-Deoxy-D-manno-octulosonate 8-phosphate. 3-Deoxy-D-manno-octulosonate 8-phosphate + Orthophosphate <=> Phosphoenolpyruvate + D-Arabinose 5-phosphate + H2O (R03254, EC 2.5.1.55). Catalysed by 2-dehydro-3-deoxyphosphooctonate aldolase (KDO 8-P synthase): kdsA (LHK_00546).
